# Fructose Metabolism (SMP0446032)

Organism: Escherichia coli O113:H21
Category: Metabolite Pathway / Metabolic
Propagated by homology from SMP0000930

## Summary
Fructose metabolism begins with the transport of Beta-D-fructofuranose through a fructose PTS permease, resulting in a Beta-D-fructofuranose 1-phosphate. This compound is phosphorylated by an ATP driven 1-phosphofructokinase resulting in a fructose 1,6-biphosphate. This compound can either react with a fructose bisphosphate aldolase class 1 resulting in D-glyceraldehyde 3-phosphate and a dihydroxyacetone phosphate or through a fructose biphosphate aldolase class 2 resulting in a D-glyceraldehyde 3-phosphate. This compound can then either react in a reversible triosephosphate isomerase resulting in a dihydroxyacetone phosphate or react with a phosphate through a NAD dependent Glyceraldehyde 3-phosphate dehydrogenase resulting in a glyceric acid 1,3-biphosphate. This compound is desphosphorylated by a phosphoglycerate kinase resulting in a 3-phosphoglyceric acid.This compound in turn can either react with a 2,3-bisphosphoglycerate-independent phosphoglycerate mutase or a 2,3-bisphosphoglycerate-independent phosphoglycerate mutase resulting in a 2-phospho-D-glyceric acid. This compound interacts with an enolase resulting in a phosphoenolpyruvic acid and water. Phosphoenolpyruvic acid can react either through a AMP driven phosphoenoylpyruvate synthase or a ADP driven pyruvate kinase protein complex resulting in a pyruvic acid. Pyruvic acid reacts with CoA through a NAD driven pyruvate dehydrogenase complex resulting in a carbon dioxide and a Acetyl-CoA which gets incorporated into the TCA cycle pathway.

## References
PMID 1862091, PMID 2990926, PMID 9097039, PMID 2546007, PMID 9278503, PMID 16738553, PMID 8905232, PMID 4942326, PMID 2513001, PMID 16516921, PMID 2674937, PMID 9023191, PMID 9097040, PMID 1981619, PMID 9531482, PMID 2649077